A KEGG organism pathway
Organism: Thalassobellus suaedae (Prokaryotes > Bacteria > Bacteroidota > Thalassobellus)
Derived from the reference map by orthology, which does not show that the pathway is active here.
Only part of this genome's gene assignments is listed here. (part 1 of 2)

Reaction sequence 1
1. D-Fructose 6-phosphate + D-Glyceraldehyde 3-phosphate <=> D-Erythrose 4-phosphate + D-Xylulose 5-phosphate (R01067, EC 2.2.1.1). Catalysed by transketolase: RHP49_04500, RHP49_11310, RHP49_11315.
2. D-Erythrose 4-phosphate + D-Fructose 6-phosphate <=> Sedoheptulose 7-phosphate + D-Glyceraldehyde 3-phosphate. Sedoheptulose 7-phosphate + D-Glyceraldehyde 3-phosphate <=> D-Erythrose 4-phosphate + D-Fructose 6-phosphate (R08575, EC 2.2.1.2). Catalysed by transaldolase: fsa (RHP49_04495).
3. Sedoheptulose 7-phosphate + D-Glyceraldehyde 3-phosphate <=> D-Ribose 5-phosphate + D-Xylulose 5-phosphate (R01641, EC 2.2.1.1). Catalysed by transketolase: RHP49_04500, RHP49_11310, RHP49_11315.
4. D-Xylulose 5-phosphate <=> D-Ribulose 5-phosphate. D-Ribulose 5-phosphate <=> D-Xylulose 5-phosphate (R01529, EC 5.1.3.1). Catalysed by ribulose-phosphate 3-epimerase: rpe (RHP49_10380).
5. D-Ribulose 5-phosphate <=> D-Ribose 5-phosphate. D-Ribose 5-phosphate <=> D-Ribulose 5-phosphate (R01056, EC 5.3.1.6). Catalysed by ribose 5-phosphate isomerase B: rpiB (RHP49_07180).

Reaction sequence 2
1. D-Galacturonate <=> D-Tagaturonate (R01983, EC 5.3.1.12). Catalysed by glucuronate isomerase: uxaC (RHP49_09655).
2. D-Tagaturonate <=> D-Altronate. D-Altronate + NAD+ <=> D-Tagaturonate + NADH + H+ (R02555, EC 1.1.1.58). Catalysed by tagaturonate reductase: RHP49_09665, RHP49_13575.
3. D-Altronate <=> 2-Dehydro-3-deoxy-D-gluconate. D-Altronate <=> 2-Dehydro-3-deoxy-D-gluconate + H2O (R01540, EC 4.2.1.7). Catalysed by altronate hydrolase: RHP49_09670, RHP49_13580.
4. 2-Dehydro-3-deoxy-D-gluconate <=> 2-Dehydro-3-deoxy-6-phospho-D-gluconate. ATP + 2-Dehydro-3-deoxy-D-gluconate <=> ADP + 2-Dehydro-3-deoxy-6-phospho-D-gluconate (R01541, EC 2.7.1.45). Catalysed by 2-dehydro-3-deoxygluconokinase: RHP49_05030, RHP49_11595.
5. 2-Dehydro-3-deoxy-6-phospho-D-gluconate <=> Pyruvate + D-Glyceraldehyde 3-phosphate. 2-Dehydro-3-deoxy-6-phospho-D-gluconate <=> D-Glyceraldehyde 3-phosphate + Pyruvate (R05605, EC 4.1.2.14). Catalysed by 2-dehydro-3-deoxyphosphogluconate aldolase / (4S)-4-hydroxy-2-oxoglutarate aldolase: RHP49_05025.

Reaction sequence 3
1. Sulfate <=> Adenylyl sulfate. ATP + Sulfate <=> Diphosphate + Adenylyl sulfate (R00529, EC 2.7.7.4). Catalysed by sulfate adenylyltransferase subunit 1: RHP49_04870; sulfate adenylyltransferase subunit 2: cysD (RHP49_04875).
2. Adenylyl sulfate <=> 3'-Phosphoadenylyl sulfate. ATP + Adenylyl sulfate <=> ADP + 3'-Phosphoadenylyl sulfate (R00509, EC 2.7.1.25). Catalysed by adenylylsulfate kinase: cysC (RHP49_02175).
3. 3'-Phosphoadenylyl sulfate <=> Sulfite. Thioredoxin + 3'-Phosphoadenylyl sulfate <=> Thioredoxin disulfide + Sulfite + Adenosine 3',5'-bisphosphate (R02021, EC 1.8.4.8). Catalysed by phosphoadenosine phosphosulfate reductase: RHP49_04880.
4. Sulfite <=> Hydrogen sulfide. Hydrogen sulfide + 6 Oxidized ferredoxin + 3 H2O <=> Sulfite + 6 Reduced ferredoxin + 6 H+ (R00859, EC 1.8.7.1). Catalysed by sulfite reductase (ferredoxin): RHP49_04865.

Reaction sequence 4
1. Nitrate => Nitrite. Nitrite + Acceptor + H2O <=> Nitrate + Reduced acceptor (R00798, EC 1.7.99.-). Catalysed by nitrate reductase (cytochrome): RHP49_00505. Alternatively: 2 Ferrocytochrome + Nitrate <=> 2 Ferricytochrome + Nitrite + H2O (R03071, EC 1.9.6.1). Catalysed by nitrate reductase (cytochrome): RHP49_00505.
2. Nitrite <=> Ammonia. Ammonia + 3 NAD+ + 2 H2O <=> Nitrite + 3 NADH + 3 H+ (R00787, EC 1.7.1.15). Catalysed by nitrite reductase (NADH) large subunit: nirB (RHP49_00705); nitrite reductase (NADH) small subunit: nirD (RHP49_00700).

Reaction sequence 5
1. Acetyl-CoA <=> Acetyl phosphate. Acetyl-CoA + Orthophosphate <=> CoA + Acetyl phosphate (R00230, EC 2.3.1.8). Catalysed by phosphate acetyltransferase: pta (RHP49_04800).
2. Acetyl phosphate <=> Acetate. ATP + Acetate <=> ADP + Acetyl phosphate (R00315, EC 2.7.2.1). Catalysed by acetate kinase: RHP49_04805.

Reaction sequence 6
1. Phosphoenolpyruvate + CO2 <=> Oxaloacetate. Orthophosphate + Oxaloacetate <=> H2O + Phosphoenolpyruvate + CO2 (R00345, EC 4.1.1.31). Catalysed by phosphoenolpyruvate carboxylase: RHP49_08150.
2. Oxaloacetate <=> (S)-Malate. (S)-Malate + NAD+ <=> Oxaloacetate + NADH + H+ (R00342, EC 1.1.1.37). Catalysed by malate dehydrogenase: mdh (RHP49_03550).

Reaction sequence 7
1. (S)-Malate <=> Pyruvate + CO2. (S)-Malate + NADP+ <=> Pyruvate + CO2 + NADPH + H+ (R00216, EC 1.1.1.40). Catalysed by malate dehydrogenase (oxaloacetate-decarboxylating)(NADP+): RHP49_08770.
2. Pyruvate <=> Phosphoenolpyruvate. ATP + Pyruvate + Orthophosphate <=> AMP + Phosphoenolpyruvate + Diphosphate (R00206, EC 2.7.9.1). Catalysed by pyruvate, orthophosphate dikinase: ppdK (RHP49_02930).

Reaction sequence 8 (genes listed for only part of it)
1. Acetyl-CoA <=> Pyruvate. 2 Reduced ferredoxin + Acetyl-CoA + CO2 + 2 H+ <=> 2 Oxidized ferredoxin + Pyruvate + CoA (R01196, EC 1.2.7.1, 1.2.7.11). Catalysed by 2-oxoglutarate/2-oxoacid ferredoxin oxidoreductase subunit alpha: RHP49_05195; 2-oxoglutarate/2-oxoacid ferredoxin oxidoreductase subunit beta: RHP49_05190; pyruvate-ferredoxin/flavodoxin oxidoreductase: nifJ (RHP49_05205). Alternatively: Pyruvate + CoA + Oxidized flavodoxin <=> Acetyl-CoA + CO2 + Reduced flavodoxin (R10866, EC 1.2.8.1). Catalysed by pyruvate-ferredoxin/flavodoxin oxidoreductase: nifJ.
2. Pyruvate <=> Phosphoenolpyruvate. ATP + Pyruvate + H2O <=> AMP + Phosphoenolpyruvate + Orthophosphate (R00199, EC 2.7.9.2). Catalysed by pyruvate, water dikinase: ppsA (RHP49_02350). Alternatively: Reaction R00206 (ppdK), as in step 2 of reaction sequence 7.
3. Phosphoenolpyruvate <=> Oxaloacetate. Reaction R00345 (RHP49_08150), as in step 1 of reaction sequence 6.
4. Oxaloacetate <=> (S)-Malate. Reaction R00342 (mdh), as in step 2 of reaction sequence 6.
5. (S)-Malate <=> Fumarate. (S)-Malate <=> Fumarate + H2O (R01082, EC 4.2.1.2). Catalysed by fumarate hydratase, class II: fumC (RHP49_14960).
6. Fumarate <=> Succinate. Quinone + Succinate <=> Hydroquinone + Fumarate (R02164, EC 1.3.5.1). Catalysed by succinate dehydrogenase flavoprotein subunit: RHP49_05700; succinate dehydrogenase iron-sulfur subunit: RHP49_05695.
7. Succinate <=> Succinyl-CoA. ATP + Succinate + CoA <=> ADP + Orthophosphate + Succinyl-CoA (R00405, EC 6.2.1.5). Catalysed by succinyl-CoA synthetase alpha subunit: sucD (RHP49_15375); succinyl-CoA synthetase beta subunit: sucC (RHP49_01280).
8. Succinyl-CoA <=> 2-Oxoglutarate. 2 Reduced ferredoxin + Succinyl-CoA + CO2 + 2 H+ <=> 2 Oxidized ferredoxin + 2-Oxoglutarate + CoA (R01197, EC 1.2.7.11, 1.2.7.3). Catalysed by 2-oxoglutarate/2-oxoacid ferredoxin oxidoreductase subunit alpha: RHP49_05195; 2-oxoglutarate/2-oxoacid ferredoxin oxidoreductase subunit beta: RHP49_05190.
9. 2-Oxoglutarate <=> Isocitrate. Isocitrate + NADP+ <=> 2-Oxoglutarate + CO2 + NADPH + H+ (R00267, EC 1.1.1.42). Catalysed by isocitrate dehydrogenase: RHP49_00935.
10. Isocitrate <=> cis-Aconitate. Isocitrate <=> cis-Aconitate + H2O (R01900, EC 4.2.1.3). Catalysed by aconitate hydratase 2 / 2-methylisocitrate dehydratase: RHP49_13085; aconitate hydratase A / 2-methylisocitrate dehydratase: RHP49_13090.
11. cis-Aconitate <=> Citrate. Citrate <=> cis-Aconitate + H2O (R01325, EC 4.2.1.3). Catalysed by aconitate hydratase 2 / 2-methylisocitrate dehydratase: RHP49_13085; aconitate hydratase A / 2-methylisocitrate dehydratase: RHP49_13090.
12. Citrate <=> (3S)-Citryl-CoA. Reaction R01322.
13. (3S)-Citryl-CoA <=> Oxaloacetate + Acetyl-CoA. Reaction R00354.

Reaction sequence 9 (genes listed for only part of it)
1. CO2 + D-Ribulose 1,5-bisphosphate <=> 3-Phospho-D-glycerate. Reaction R00024.
2. 3-Phospho-D-glycerate <=> 3-Phospho-D-glyceroyl phosphate. ATP + 3-Phospho-D-glycerate <=> ADP + 3-Phospho-D-glyceroyl phosphate (R01512, EC 2.7.2.3). Catalysed by phosphoglycerate kinase: RHP49_06965.
3. 3-Phospho-D-glyceroyl phosphate <=> D-Glyceraldehyde 3-phosphate. D-Glyceraldehyde 3-phosphate + Orthophosphate + NAD+ <=> 3-Phospho-D-glyceroyl phosphate + NADH + H+ (R01061, EC 1.2.1.12). Catalysed by glyceraldehyde 3-phosphate dehydrogenase (phosphorylating): gap (RHP49_03285), gap (RHP49_14435).
4. D-Glyceraldehyde 3-phosphate <=> Glycerone phosphate (R01015, EC 5.3.1.1). Catalysed by triosephosphate isomerase (TIM): tpiA (RHP49_01730).
5. D-Glyceraldehyde 3-phosphate + Glycerone phosphate <=> D-Fructose 1,6-bisphosphate. D-Fructose 1,6-bisphosphate <=> Glycerone phosphate + D-Glyceraldehyde 3-phosphate (R01068, EC 4.1.2.13). Catalysed by fructose-bisphosphate aldolase, class II: fbaA (RHP49_10525).
6. D-Fructose 1,6-bisphosphate <=> D-Fructose 6-phosphate. D-Fructose 1,6-bisphosphate + H2O <=> D-Fructose 6-phosphate + Orthophosphate (R00762, EC 3.1.3.11). Catalysed by fructose-1,6-bisphosphatase I: fbp (RHP49_08110).
7. D-Fructose 6-phosphate + D-Glyceraldehyde 3-phosphate <=> D-Erythrose 4-phosphate + D-Xylulose 5-phosphate. Reaction R01067 (RHP49_04500, RHP49_11310, RHP49_11315), as in step 1 of reaction sequence 1.
8. D-Erythrose 4-phosphate + Glycerone phosphate <=> Sedoheptulose 1,7-bisphosphate. Sedoheptulose 1,7-bisphosphate <=> Glycerone phosphate + D-Erythrose 4-phosphate (R01829, EC 4.1.2.13). Catalysed by fructose-bisphosphate aldolase, class II: fbaA.
9. From the product of step 7: D-Erythrose 4-phosphate + D-Fructose 6-phosphate <=> Sedoheptulose 7-phosphate + D-Glyceraldehyde 3-phosphate. Reaction R08575 (fsa), as in step 2 of reaction sequence 1.
10. From the product of step 8: Sedoheptulose 1,7-bisphosphate <=> Sedoheptulose 7-phosphate. Reaction R01845.
11. Sedoheptulose 7-phosphate + D-Glyceraldehyde 3-phosphate <=> D-Ribose 5-phosphate + D-Xylulose 5-phosphate. Reaction R01641 (RHP49_04500, RHP49_11310, RHP49_11315), as in step 3 of reaction sequence 1.
12. D-Ribose 5-phosphate <=> D-Ribulose 5-phosphate. Reaction R01056 (rpiB), as in step 5 of reaction sequence 1.
13. From the product of step 11: D-Xylulose 5-phosphate <=> D-Ribulose 5-phosphate. Reaction R01529 (rpe), as in step 4 of reaction sequence 1.
14. D-Ribulose 5-phosphate <=> D-Ribulose 1,5-bisphosphate. Reaction R01523.

Reaction sequence 10 (genes listed for only part of it)
1. beta-D-Glucose 6-phosphate <=> D-Glucono-1,5-lactone 6-phosphate. Reaction R02736 or R10907.
2. D-Glucono-1,5-lactone 6-phosphate <=> 6-Phospho-D-gluconate. D-Glucono-1,5-lactone 6-phosphate + H2O <=> 6-Phospho-D-gluconate (R02035, EC 3.1.1.31). Catalysed by 6-phosphogluconolactonase: RHP49_05115.
3. 6-Phospho-D-gluconate <=> D-Ribulose 5-phosphate. Reaction R01528 or R10221.
4. D-Ribulose 5-phosphate <=> D-Xylulose 5-phosphate. Reaction R01529 (rpe), as in step 4 of reaction sequence 1.
5. From the product of step 3: D-Ribulose 5-phosphate <=> D-Ribose 5-phosphate. Reaction R01056 (rpiB), as in step 5 of reaction sequence 1.
6. D-Ribose 5-phosphate + D-Xylulose 5-phosphate <=> Sedoheptulose 7-phosphate + D-Glyceraldehyde 3-phosphate. Reaction R01641 (RHP49_04500, RHP49_11310, RHP49_11315), as in step 3 of reaction sequence 1.
7. Sedoheptulose 7-phosphate + D-Glyceraldehyde 3-phosphate <=> D-Erythrose 4-phosphate + D-Fructose 6-phosphate. Reaction R08575 (fsa), as in step 2 of reaction sequence 1.
8. D-Erythrose 4-phosphate + D-Xylulose 5-phosphate <=> D-Fructose 6-phosphate + D-Glyceraldehyde 3-phosphate. Reaction R01067 (RHP49_04500, RHP49_11310, RHP49_11315), as in step 1 of reaction sequence 1.
9. D-Fructose 6-phosphate <=> alpha-D-Glucose 6-phosphate. alpha-D-Glucose 6-phosphate <=> D-Fructose 6-phosphate (R13199, EC 5.3.1.9). Catalysed by glucose-6-phosphate isomerase: pgi (RHP49_05895).
10. alpha-D-Glucose 6-phosphate <=> beta-D-Glucose 6-phosphate (R02739, EC 5.3.1.9). Catalysed by glucose-6-phosphate isomerase: pgi.

Reaction sequence 11 (genes listed for only part of it)
1. Glycine <=> L-Serine. 5,10-Methylenetetrahydrofolate + Glycine + H2O <=> Tetrahydrofolate + L-Serine (R00945, EC 2.1.2.1). Catalysed by glycine hydroxymethyltransferase: glyA (RHP49_00315).
2. L-Serine <=> Hydroxypyruvate. Reaction R00588.
3. Hydroxypyruvate <=> D-Glycerate. D-Glycerate + NAD+ <=> Hydroxypyruvate + NADH + H+ (R01388, EC 1.1.1.29). Catalysed by glycerate dehydrogenase: RHP49_01150.
4. D-Glycerate <=> 2-Phospho-D-glycerate. D-Glycerate + ATP <=> 2-Phospho-D-glycerate + ADP (R08572, EC 2.7.1.165). Catalysed by glycerate 2-kinase: RHP49_05425.
5. 2-Phospho-D-glycerate <=> Phosphoenolpyruvate. 2-Phospho-D-glycerate <=> Phosphoenolpyruvate + H2O (R00658, EC 4.2.1.11). Catalysed by enolase 1/2/3: eno (RHP49_03710).
6. Phosphoenolpyruvate <=> Oxaloacetate. Reaction R00345 (RHP49_08150), as in step 1 of reaction sequence 6.
7. Oxaloacetate <=> (S)-Malate. Reaction R00342 (mdh), as in step 2 of reaction sequence 6.
8. (S)-Malate <=> L-Malyl-CoA. Reaction R01256.
9. L-Malyl-CoA <=> Glyoxylate. Reaction R00473.
10. Glyoxylate <=> Glycine. Reaction R00588.

Further reactions
  Acetyl-CoA <=> Malonyl-CoA. ATP + Acetyl-CoA + HCO3- <=> ADP + Orthophosphate + Malonyl-CoA (R00742, EC 6.4.1.2). Catalysed by acetyl-CoA carboxylase, biotin carboxylase subunit: accC (RHP49_07475); acetyl-CoA carboxylase carboxyl transferase subunit alpha: RHP49_01060; acetyl-CoA carboxylase biotin carboxyl carrier protein: accB (RHP49_07470).
  (S)-Methylmalonyl-CoA <=> (R)-Methylmalonyl-CoA. (R)-Methylmalonyl-CoA <=> (S)-Methylmalonyl-CoA (R02765, EC 5.1.99.1). Catalysed by methylmalonyl-CoA/ethylmalonyl-CoA epimerase: mce (RHP49_04350), mce (RHP49_07400).
  (R)-Methylmalonyl-CoA <=> Succinyl-CoA (R00833, EC 5.4.99.2). Catalysed by methylmalonyl-CoA mutase: scpA (RHP49_04315), RHP49_04320, RHP49_10915.
  (S)-3-Hydroxybutanoyl-CoA <=> Acetoacetyl-CoA. (S)-3-Hydroxybutanoyl-CoA + NAD+ <=> Acetoacetyl-CoA + NADH + H+ (R01975, EC 1.1.1.35). Catalysed by 3-hydroxyacyl-CoA dehydrogenase: RHP49_02960.
  Acetoacetyl-CoA <=> Acetyl-CoA. 2 Acetyl-CoA <=> CoA + Acetoacetyl-CoA (R00238, EC 2.3.1.16, 2.3.1.9). Catalysed by acetyl-CoA C-acetyltransferase: RHP49_14360; acetyl-CoA acyltransferase: RHP49_02965.
  2-Hydroxymuconate <=> gamma-Oxalocrotonate (R03966, EC 5.3.2.6). Catalysed by 4-oxalocrotonate tautomerase: RHP49_03320.
  2-Hydroxy-5-methyl-cis,cis-muconate <=> 2-Oxo-5-methyl-cis-muconate (R05389, EC 5.3.2.6). Catalysed by 4-oxalocrotonate tautomerase: RHP49_03320.
  (2S)-Ethylmalonyl-CoA <=> (2R)-Ethylmalonyl-CoA (R09979, EC 5.1.99.1). Catalysed by methylmalonyl-CoA/ethylmalonyl-CoA epimerase: mce.
  Oxaloacetate + Acetyl-CoA <=> Citrate. Citrate + CoA <=> Acetyl-CoA + H2O + Oxaloacetate (R00351, EC 2.3.3.1). Catalysed by citrate synthase: RHP49_03705.
  Isocitrate <=> Oxalosuccinate. Isocitrate + NADP+ <=> Oxalosuccinate + NADPH + H+ (R01899, EC 1.1.1.42). Catalysed by isocitrate dehydrogenase: RHP49_00935.
  Oxalosuccinate <=> 2-Oxoglutarate. Oxalosuccinate <=> 2-Oxoglutarate + CO2 (R00268, EC 1.1.1.42). Catalysed by isocitrate dehydrogenase: RHP49_00935.
  2-Oxoglutarate <=> L-Glutamate. L-Glutamate + NADP+ + H2O <=> 2-Oxoglutarate + Ammonia + NADPH + H+ (R00248, EC 1.4.1.13, 1.4.1.4). Catalysed by glutamate dehydrogenase (NADP+): gdhA (RHP49_06100); glutamate synthase (NADPH) large chain: gltB (RHP49_08120); glutamate synthase (NADPH) small chain: RHP49_08115.
  5-Aminopentanoate <=> 5-Oxopentanoate. 5-Aminopentanoate + 2-Oxoglutarate <=> 5-Oxopentanoate + L-Glutamate (R02274, EC 2.6.1.48). Catalysed by 4-aminobutyrate aminotransferase / (S)-3-amino-2-methylpropionate transaminase / 5-aminovalerate transaminase: RHP49_07410.
  5-Oxopentanoate <=> Glutarate. 5-Oxopentanoate + NAD+ + H2O <=> Glutarate + NADH + H+ (R02401, EC 1.2.1.20). Catalysed by succinate-semialdehyde dehydrogenase / glutarate-semialdehyde dehydrogenase: RHP49_07435.
  Glutaryl-CoA <=> Crotonoyl-CoA. Glutaryl-CoA + Electron-transferring flavoprotein <=> Crotonoyl-CoA + Reduced electron-transferring flavoprotein + CO2 (R02488, EC 1.3.8.6). Catalysed by glutaryl-CoA dehydrogenase: RHP49_05140.
  L-2-Aminoadipate 6-semialdehyde <=> L-2-Aminoadipate (R13037). Catalysed by L-aminoadipate-semialdehyde dehydrogenase: RHP49_07745.
  trans-Cinnamate <=> cis-3-(3-Carboxyethenyl)-3,5-cyclohexadiene-1,2-diol. trans-Cinnamate + Oxygen + NADH + H+ <=> cis-3-(3-Carboxyethenyl)-3,5-cyclohexadiene-1,2-diol + NAD+ (R06783, EC 1.14.12.19). Catalysed by 3-phenylpropionate/trans-cinnamate dioxygenase ferredoxin reductase component: RHP49_13770.
  2-Hydroxy-6-ketononatrienedioate <=> 2-Hydroxy-2,4-pentadienoate. 2-Hydroxy-6-ketononatrienedioate + H2O <=> 2-Hydroxy-2,4-pentadienoate + Fumarate (R06789, EC 3.7.1.14). Catalysed by 2-hydroxy-6-oxonona-2,4-dienedioate hydrolase: RHP49_10230.
  Phenylacetyl-CoA <=> 2-(1,2-Epoxy-1,2-dihydrophenyl)acetyl-CoA. Phenylacetyl-CoA + Oxygen + NADPH + H+ <=> 2-(1,2-Epoxy-1,2-dihydrophenyl)acetyl-CoA + H2O + NADP+ (R09838, EC 1.14.13.149). Catalysed by ring-1,2-phenylacetyl-CoA epoxidase subunit PaaE: RHP49_06795.
  (3S)-3-Hydroxyadipyl-CoA <=> 3-Oxoadipyl-CoA. (3S)-3-Hydroxyadipyl-CoA + NAD+ <=> 3-Oxoadipyl-CoA + NADH + H+ (R06941, EC 1.1.1.157). Catalysed by 3-hydroxybutyryl-CoA dehydrogenase: RHP49_00880.
  3-Oxoadipyl-CoA <=> Succinyl-CoA. Succinyl-CoA + Acetyl-CoA <=> CoA + 3-Oxoadipyl-CoA (R00829, EC 2.3.1.16, 2.3.1.174). Catalysed by acetyl-CoA acyltransferase: RHP49_02965; 3-oxoadipyl-CoA thiolase: pcaF (RHP49_17140).
  Acetate <=> Acetyl-CoA. ATP + Acetate + CoA <=> AMP + Diphosphate + Acetyl-CoA (R00235, EC 6.2.1.1). Catalysed by acetyl-CoA synthetase: acs (RHP49_13040).
  10-Formyltetrahydrofolate <=> 5,10-Methenyltetrahydrofolate. 5,10-Methenyltetrahydrofolate + H2O <=> 10-Formyltetrahydrofolate + H+ (R01655, EC 3.5.4.9). Catalysed by methylenetetrahydrofolate dehydrogenase (NADP+) / methenyltetrahydrofolate cyclohydrolase: folD (RHP49_03650).
  5,10-Methenyltetrahydrofolate <=> 5,10-Methylenetetrahydrofolate. 5,10-Methylenetetrahydrofolate + NADP+ <=> 5,10-Methenyltetrahydrofolate + NADPH (R01220, EC 1.5.1.5). Catalysed by methylenetetrahydrofolate dehydrogenase (NADP+) / methenyltetrahydrofolate cyclohydrolase: folD.
  5,10-Methylenetetrahydrofolate <=> 5-Methyltetrahydrofolate. 5-Methyltetrahydrofolate + NAD+ <=> 5,10-Methylenetetrahydrofolate + NADH + H+ (R07168, EC 1.5.1.54). Catalysed by methylenetetrahydrofolate reductase (NADH): metF (RHP49_04820).
  (2R)-3-Sulfolactate <=> 3-Sulfopyruvate. (2R)-3-Sulfolactate + NAD+ <=> 3-Sulfopyruvate + NADH + H+ (R07136, EC 1.1.1.37). Catalysed by malate dehydrogenase: mdh.
  L-Aspartate <=> 4-Phospho-L-aspartate. ATP + L-Aspartate <=> ADP + 4-Phospho-L-aspartate (R00480, EC 2.7.2.4). Catalysed by aspartate kinase: RHP49_05720, RHP49_08100; bifunctional aspartokinase / homoserine dehydrogenase 1: thrA (RHP49_04900), thrA (RHP49_15825).
  4-Phospho-L-aspartate <=> L-Aspartate 4-semialdehyde. L-Aspartate 4-semialdehyde + Orthophosphate + NADP+ <=> 4-Phospho-L-aspartate + NADPH + H+ (R02291, EC 1.2.1.11). Catalysed by aspartate-semialdehyde dehydrogenase: RHP49_07500.
  L-Ribulose 5-phosphate <=> D-Xylulose 5-phosphate (R05850, EC 5.1.3.4). Catalysed by L-ribulose-5-phosphate 4-epimerase: RHP49_04480.
  D-Fructose 6-phosphate <=> D-Fructose 1,6-bisphosphate. ATP + D-Fructose 6-phosphate <=> ADP + D-Fructose 1,6-bisphosphate (R00756, EC 2.7.1.11). Catalysed by 6-phosphofructokinase 1: pfkA (RHP49_14430).
  Oxaloacetate <=> Phosphoenolpyruvate. ATP + Oxaloacetate <=> ADP + Phosphoenolpyruvate + CO2 (R00341, EC 4.1.1.49). Catalysed by phosphoenolpyruvate carboxykinase (ATP): pckA (RHP49_05310), pckA (RHP49_12900).
  2-Oxo-2,3-dihydrofuran-5-acetate <=> 3-Oxoadipate. 2-Oxo-2,3-dihydrofuran-5-acetate + H2O <=> 3-Oxoadipate (R02991, EC 3.1.1.24). Catalysed by 3-oxoadipate enol-lactonase / 4-carboxymuconolactone decarboxylase: pcaD (RHP49_17125).
  Nitrate <=> Nitrite. Nitrite + H2O + 2 Oxidized ferredoxin <=> Nitrate + 2 Reduced ferredoxin (R00791, EC 1.7.7.2). Catalysed by ferredoxin-nitrate reductase: RHP49_00645.
  Thiosulfate <=> Tetrathionate. 2 Thiosulfate + 2 Ferricytochrome c <=> Tetrathionate + 2 Ferrocytochrome c (R00029, EC 1.8.2.2). Catalysed by thiosulfate dehydrogenase: RHP49_12960.
  (Z)-But-2-ene-1,2,3-tricarboxylate <=> (2S,3R)-3-Hydroxybutane-1,2,3-tricarboxylate. (2S,3R)-3-Hydroxybutane-1,2,3-tricarboxylate <=> (Z)-But-2-ene-1,2,3-tricarboxylate + H2O (R04425, EC 4.2.1.99). Catalysed by aconitate hydratase 2 / 2-methylisocitrate dehydratase: RHP49_13085; aconitate hydratase A / 2-methylisocitrate dehydratase: RHP49_13090.
  Nitric oxide <=> Nitrous oxide. 2 Nitric oxide + 2 Ferrocytochrome c + 2 H+ <=> Nitrous oxide + 2 Ferricytochrome c + H2O (R00294, EC 1.7.2.5). Catalysed by nitric oxide reductase subunit B: RHP49_08420.
  Nitrous oxide <=> Nitrogen. Nitrogen + 2 Ferricytochrome c + H2O <=> Nitrous oxide + 2 Ferrocytochrome c + 2 H+ (R02804, EC 1.7.2.4). Catalysed by nitrous-oxide reductase: nosZ (RHP49_08455).

This pathway is Microbial metabolism in diverse environments - Thalassobellus suaedae.
KEGG pathway tsx01120
Class: Pathway map
